Organism: Bos taurus
Category: Metabolite Pathway / Metabolic
Propagated by homology from SMP0022139

Summary:
A triglyceride (TG, triacylglycerol, TAG, or triacylglyceride) is an ester derived from glycerol and three fatty acids. Triglycerides are the main constituents of body fat in humans and other animals, as well as vegetable fat. They are also present in the blood to enable the bidirectional transference of adipose fat and blood glucose from the liver, and are a major component of human skin oils. (Wikipedia) De novo biosynthesis of triglycerides is also known as the phosphatidic acid pathway, and it is mainly associated with the liver and adipose tissue. All membrane-localized enzymes are coloured dark green in the image. First, dihydroxyacetone phosphate (or glycerone phosphate) from glycolysis is used by the cytosolic enzyme glycerol-3-phosphate dehydrogenase [NAD(+)] to synthesize sn-glycerol 3-phosphate. Second, the mitochondrial outer membrane enzyme glycerol-3-phosphate acyltransferase esterifies an acyl-group to the sn-1 position of sn-glycerol 3-phosphate to form 1-acyl-sn-glycerol 3-phosphate (lysophosphatidic acid or LPA). The next three steps are localized to the endoplasmic reticulum membrane. The enzyme 1-acyl-sn-glycerol-3-phosphate acyltransferase converts LPA into phosphatidic acid (1,2-diacyl-sn-glycerol 3-phosphate) by esterifying an acyl-group to the sn-2 position of the glycerol backbone. Next, magnesium-dependent phosphatidate phosphatase catalyzes the conversion of phosphatidic acid into diacylglycerol. Last, the enzyme diacylglycerol O-acyltransferase synthesizes triacylglycerol from diacylglycerol and a fatty acyl-CoA.

Reactions among these elements:
1. Dihydroxyacetone phosphate + NADH => Glycerol 3-phosphate + NAD; enzyme: Glycerol-3-phosphate dehydrogenase [NAD(+)], cytoplasmic (GPD1)
2. Oleoyl-CoA + Glycerol 3-phosphate => Coenzyme A + LysoPA(18:1(9Z)/0:0); enzyme: Glycerol-3-phosphate acyltransferase (GNPAT), glycerol-3-phosphate acyltransferase
3. LysoPA(18:1(9Z)/0:0) + Tetradecanoyl-CoA  => Coenzyme A + PA(18:1(9Z)/14:0); enzyme: 1-Acyl-sn-glycerol-3-phosphate acyltransferase
4. PA(18:1(9Z)/14:0) + Water => DG(18:1(9Z)/14:0/0:0) + Phosphate; enzyme: Phosphatidate phosphatase
5. DG(18:1(9Z)/14:0/0:0) + Erucoyl-CoA => TG(18:1(9Z)/14:0/22:1(13Z)) + Coenzyme A; enzyme: Diacylglycerol O-acyltransferase

Proteins:
Glycerol-3-phosphate dehydrogenase [NAD(+)], cytoplasmic (GPD1, Q5EA88)

Metabolites:
Coenzyme A; DG(18:1(9Z)/14:0/0:0); Dihydroxyacetone phosphate; Erucoyl-CoA; Glycerol 3-phosphate; Hydrogen Ion; LysoPA(18:1(9Z)/0:0); NAD; NADH; Oleoyl-CoA; PA(18:1(9Z)/14:0); Phosphate; Tetradecanoyl-CoA ; TG(18:1(9Z)/14:0/22:1(13Z)); Water

References:
PMID 16305752, PMID 16276094, PMID 11860120, PMID 19393038, PMID 11827942, PMID 12077321

Pathway: De Novo Triacylglycerol Biosynthesis TG(18:1(9Z)/14:0/22:1(13Z)) (SMP0154980)